Cardiolipin Biosynthesis CL(i-12:0/i-21:0/i-24:0/i-22:0) (SMP0054292, PW055200)

Organism: Homo sapiens
Category: Disease

Reactions
1. NADH + Dihydroxyacetone phosphate + Hydrogen Ion => NAD + Glycerol 3-phosphate; enzyme: Glycerol-3-phosphate dehydrogenase [NAD(+)], cytoplasmic (GPD1)
2. Isododecanoyl-CoA + Glycerol 3-phosphate => Coenzyme A + LPA(i-12:0/0:0); enzyme: Glycerol-3-phosphate acyltransferase 1, mitochondrial (GPAM)
3. LPA(i-12:0/0:0) + Isoheneicosanoyl-CoA => Coenzyme A + PA(i-12:0/i-21:0); enzyme: 1-acyl-sn-glycerol-3-phosphate acyltransferase epsilon (AGPAT5)
4. Cytidine triphosphate + PA(i-12:0/i-21:0) => CDP-DG(i-12:0/i-21:0) + Pyrophosphate; enzyme: Phosphatidate cytidylyltransferase 2 (CDS2); EC 2.7.7.41
5. CDP-DG(i-12:0/i-21:0) + Glycerol 3-phosphate => Cytidine monophosphate + PGP(i-12:0/i-21:0); enzyme: CDP-diacylglycerol--glycerol-3-phosphate 3-phosphatidyltransferase, mitochondrial (PGS1); EC 2.7.8.5
6. Water + PGP(i-12:0/i-21:0) => Phosphate + PG(i-12:0/i-21:0); enzyme: Phosphatidylglycerophosphatase and protein-tyrosine phosphatase 1 (PTPMT1)
7. CDP-DG(i-24:0/i-22:0) + PG(i-12:0/i-21:0) => CL(i-12:0/i-21:0/i-24:0/i-22:0) + Cytidine monophosphate; enzyme: Cardiolipin synthase (CRLS1)

Linked pathways
Glycolysis via Dihydroxyacetone phosphate

Proteins
Phosphatidate cytidylyltransferase 2 (CDS2, O95674); Cardiolipin synthase (CRLS1, Q9UJA2); CDP-diacylglycerol--glycerol-3-phosphate 3-phosphatidyltransferase, mitochondrial (PGS1, Q32NB8); Glycerol-3-phosphate acyltransferase 1, mitochondrial (GPAM, Q9HCL2); Glycerol-3-phosphate dehydrogenase [NAD(+)], cytoplasmic (GPD1, P21695); Phosphatidylglycerophosphatase and protein-tyrosine phosphatase 1 (PTPMT1, Q8WUK0); 1-acyl-sn-glycerol-3-phosphate acyltransferase epsilon (AGPAT5, Q9NUQ2)

Metabolites
CDP-DG(i-12:0/i-21:0); CDP-DG(i-24:0/i-22:0); CL(i-12:0/i-21:0/i-24:0/i-22:0); Coenzyme A; Cytidine monophosphate; Cytidine triphosphate; Dihydroxyacetone phosphate; Glycerol 3-phosphate; Hydrogen Ion; Isododecanoyl-CoA; Isoheneicosanoyl-CoA; LPA(i-12:0/0:0); NAD; NADH; PA(i-12:0/i-21:0); PG(i-12:0/i-21:0); PGP(i-12:0/i-21:0); Phosphate; Pyrophosphate; Water

Summary
Cardiolipin (CL) is an important component of the inner mitochondrial membrane where it constitutes about 20% of the total lipid composition. It is essential for the optimal function of numerous enzymes that are involved in mitochondrial energy metabolism. (Wikipedia) Cardiolipin biosynthesis occurs mainly in the mitochondria, but there also exists an alternative synthesis route for CDP-diacylglycerol that takes place in the endoplasmic reticulum. This second route may supplement this pathway. All membrane-localized enzymes are coloured dark green in the image. First, dihydroxyacetone phosphate (or glycerone phosphate) from glycolysis is used by the cytosolic enzyme glycerol-3-phosphate dehydrogenase [NAD(+)] to synthesize sn-glycerol 3-phosphate. Second, the mitochondrial outer membrane enzyme glycerol-3-phosphate acyltransferase esterifies an acyl-group to the sn-1 position of sn-glycerol 3-phosphate to form 1-acyl-sn-glycerol 3-phosphate (lysophosphatidic acid or LPA). Third, the enzyme 1-acyl-sn-glycerol-3-phosphate acyltransferase converts LPA into phosphatidic acid (PA or 1,2-diacyl-sn-glycerol 3-phosphate) by esterifying an acyl-group to the sn-2 position of the glycerol backbone. PA is then transferred to the inner mitochondrial membrane to continue cardiolipin synthesis. Fourth, magnesium-dependent phosphatidate cytidylyltransferase catalyzes the conversion of PA into CDP-diacylglycerol. Fifth, CDP-diacylglycerol--glycerol-3-phosphate 3-phosphatidyltransferase synthesizes phosphatidylglycerophosphate (PGP). Sixth, phosphatidylglycerophosphatase and protein-tyrosine phosphatase dephosphorylates PGP to form phosphatidylglycerol (PG). Last, cardiolipin synthase catalyzes the synthesis of cardiolipin by transferring a phosphatidyl group from a second CDP-diacylglycerol to PG. It requires a divalent metal cation cofactor. Newly synthesized cardiolipins undergo remodeling, a process carried out by the enzyme tafazzin. A mutated tafazzin gene disrupts this post-synthetic remodeling and causes Barth syndrome (BTHS), an X-linked human disease (PMID: 16973164). BTHS patients seem to lack acyl specificity and consequently, many potential cardiolipin species can exist (PMID: 16226238).

References
PMID 16678169, PMID 21173190, PMID 22409430, PMID 18238778, PMID 16460752, PMID 24549054, PMID 7772607, PMID 14702039, PMID 17974005